One subsystem of EMBL GEMs Wolbachia endosymbiont of Drosophila melanogaster wMel, a genome-scale metabolic model of Wolbachia endosymbiont of Drosophila melanogaster wMel: 6 reactions and 10 genes.
The model file names no subsystems; reactions are grouped by the subsystem or pathway that their identifiers have in BiGG, VMH, KEGG or MetaCyc, so a group may be only a fragment of its pathway.

- 2 H+ [cytosol] + 0.5 O2 [cytosol] + Ubiquinol-8 [cytosol] → H2O [cytosol] + Ubiquinone-8 [cytosol] + 2 H+ [periplasm]. Cytochrome oxidase bd (ubiquinol-8: 2 protons) (periplasm), encoded by QL052_RS03645 [WP_010962801_1] and cydB [WP_010962802_1].
- H+ + NADPH + Ubiquinone-8 → NADP+ + Ubiquinol-8 in the cytosol. NADPH Quinone Reductase (Ubiquinone-8), encoded by QL052_RS04660 [WP_010962941_1].
- FADH2 + Ubiquinone-8 → FAD + Ubiquinol-8 in the cytosol. Succinate dehyrdogenase, no gene assigned.
- H+ + NADPH + Oxidized thioredoxin → NADP+ + Reduced thioredoxin in the cytosol. Thioredoxin reductase (NADPH) (EC 1.8.1.9), encoded by trxB [WP_010962814_1] or QL052_RS04850 [WP_010962962_1] or (trxB [WP_010962814_1] and trxA [WP_010962901_1]).
- 0.5 O2 + 2 Ferrocytochrome c C42H53FeN8O6S2 → H2O + 2 Ferricytochrome c in the cytosol. CYO1b, encoded by QL052_RS00680 [WP_006279354_1] and QL052_RS04665 [WP_010082343_1] and coxB [WP_010962498_1] and ctaD [WP_010962499_1].
- 2 H+ [cytosol] + Ubiquinol-8 [cytosol] + 2 Ferricytochrome c [cytosol] → Ubiquinone-8 [cytosol] + 2 H+ [periplasm] + 2 Ferrocytochrome c C42H53FeN8O6S2 [cytosol]. CYO1 KT, no gene assigned.

Genes: QL052_RS00680, QL052_RS04665, coxB, ctaD, QL052_RS03645, cydB, QL052_RS04660, trxB, QL052_RS04850, trxA

Subsystem: Oxidative Phosphorylation